Pentose and glucuronate interconversions in Gemmiger sp. An120
Subsystem of 1965549.0 (lanl/friendlyNets), a genome-scale metabolic model of Gemmiger sp. An120. It holds 7 reactions and 7 genes.
The model file names no subsystems; reactions are grouped by the subsystem or pathway that their identifiers have in BiGG, VMH, KEGG or MetaCyc, so a group may be only a fragment of its pathway.

reaction | equation | compartment | EC | gene rule | PMID
ATP:D-xylulose 5-phosphotransferase | D-Lyxulose + ATP => D-Xylulose5-phosphate + ADP + H+ | cytosol | 2.7.1.17 | WP_087171836.1 or WP_087171373.1 | -
L-ribulose-5-phosphate 4-epimerase | L-ribulose-5-phosphate <=> D-Xylulose5-phosphate | cytosol | 5.1.3.4 | WP_087171387.1 | -
ATP:D-ribulose 5-phosphotransferase | D-Ribulose + ATP => ADP + H+ + D-Ribulose5-phosphate | cytosol | 2.7.1.16, 2.7.1.47 | WP_087171389.1 | -
L-Arabinose aldose-ketose-isomerase | L-Arabinose <=> L-Ribulose | cytosol | 5.3.1.4 | WP_087171388.1 | -
ATP:L-ribulose 5-phosphotransferase | ATP + L-Ribulose => ADP + H+ + L-ribulose-5-phosphate | cytosol | 2.7.1.16 | WP_087171389.1 | -
UTP:alpha-D-glucose-1-phosphate uridylyltransferase | UTP + Glucose-1-phosphate => PPi + UDP-glucose | cytosol | 2.7.7.9 | WP_206406277.1 | -
UDP-glucose:NAD+ 6-oxidoreductase | 2 NAD + H2O + UDP-glucose <=> 2 NADH + UDPglucuronate + 3 H+ | cytosol | 1.1.1.22 | WP_087171260.1 | -